De Novo Triacylglycerol Biosynthesis TG(18:1(9Z)/20:4(8Z,11Z,14Z,17Z)/20:3(5Z,8Z,11Z)) (SMP0022500, PW023375)

Organism: Homo sapiens
Category: Metabolite Pathway / Metabolic

Summary:
A triglyceride (TG, triacylglycerol, TAG, or triacylglyceride) is an ester derived from glycerol and three fatty acids. Triglycerides are the main constituents of body fat in humans and other animals, as well as vegetable fat. They are also present in the blood to enable the bidirectional transference of adipose fat and blood glucose from the liver, and are a major component of human skin oils. (Wikipedia) De novo biosynthesis of triglycerides is also known as the phosphatidic acid pathway, and it is mainly associated with the liver and adipose tissue. All membrane-localized enzymes are coloured dark green in the image. First, dihydroxyacetone phosphate (or glycerone phosphate) from glycolysis is used by the cytosolic enzyme glycerol-3-phosphate dehydrogenase [NAD(+)] to synthesize sn-glycerol 3-phosphate. Second, the mitochondrial outer membrane enzyme glycerol-3-phosphate acyltransferase esterifies an acyl-group to the sn-1 position of sn-glycerol 3-phosphate to form 1-acyl-sn-glycerol 3-phosphate (lysophosphatidic acid or LPA). The next three steps are localized to the endoplasmic reticulum membrane. The enzyme 1-acyl-sn-glycerol-3-phosphate acyltransferase converts LPA into phosphatidic acid (1,2-diacyl-sn-glycerol 3-phosphate) by esterifying an acyl-group to the sn-2 position of the glycerol backbone. Next, magnesium-dependent phosphatidate phosphatase catalyzes the conversion of phosphatidic acid into diacylglycerol. Last, the enzyme diacylglycerol O-acyltransferase synthesizes triacylglycerol from diacylglycerol and a fatty acyl-CoA.

Reactions and transport:
1. NADH + Dihydroxyacetone phosphate + Hydrogen Ion => NAD + Glycerol 3-phosphate; enzyme: Glycerol-3-phosphate dehydrogenase [NAD(+)], cytoplasmic (GPD1)
2. Oleoyl-CoA + Glycerol 3-phosphate => Coenzyme A + LPA(18:1(9Z)/0:0); enzyme: Glycerol-3-phosphate acyltransferase 1, mitochondrial (GPAM)
3. LPA(18:1(9Z)/0:0) + Eicosatetraenoyl-CoA => Coenzyme A + PA(18:1(9Z)/20:4(8Z,11Z,14Z,17Z)); enzyme: 1-acyl-sn-glycerol-3-phosphate acyltransferase alpha (AGPAT1)
4. Water + PA(18:1(9Z)/20:4(8Z,11Z,14Z,17Z)) => DG(18:1(9Z)/20:4(8Z,11Z,14Z,17Z)/0:0) + Phosphate; enzyme: Phosphatidate phosphatase LPIN1 (LPIN1)
5. DG(18:1(9Z)/20:4(8Z,11Z,14Z,17Z)/0:0) + Meadoyl-CoA => Coenzyme A + TG(18:1(9Z)/20:4(8Z,11Z,14Z,17Z)/20:3(5Z,8Z,11Z)); enzyme: Diacylglycerol O-acyltransferase 1 (DGAT1)

Linked pathways:
Glycolysis via Dihydroxyacetone phosphate

Proteins:
Glycerol-3-phosphate acyltransferase 1, mitochondrial (GPAM, Q9HCL2); Glycerol-3-phosphate dehydrogenase [NAD(+)], cytoplasmic (GPD1, P21695); 1-acyl-sn-glycerol-3-phosphate acyltransferase alpha (AGPAT1, Q99943); Diacylglycerol O-acyltransferase 1 (DGAT1, O75907); Phosphatidate phosphatase LPIN1 (LPIN1, Q14693)

Metabolites:
Coenzyme A; DG(18:1(9Z)/20:4(8Z,11Z,14Z,17Z)/0:0); Dihydroxyacetone phosphate; Eicosatetraenoyl-CoA; Glycerol 3-phosphate; Hydrogen Ion; LPA(18:1(9Z)/0:0); Meadoyl-CoA; NAD; NADH; Oleoyl-CoA; PA(18:1(9Z)/20:4(8Z,11Z,14Z,17Z)); Phosphate; TG(18:1(9Z)/20:4(8Z,11Z,14Z,17Z)/20:3(5Z,8Z,11Z)); Water

References:
PMID 18238778, PMID 21873652, PMID 16214399, PMID 8944226, PMID 24549054, PMID 7772607, PMID 14702039, PMID 17974005